One subsystem of BC01_08 (blhansen/GEM_method_review), a genome-scale metabolic model of an organism or community that the file does not name: 10 reactions and 9 genes.
The model file names no subsystems; reactions are grouped by the subsystem or pathway that their identifiers have in BiGG, VMH, KEGG or MetaCyc, so a group may be only a fragment of its pathway.

1. Lactosylceramide 4-alpha-galactosyltransferase
   beta-D-galactosyl-(1->4)-beta-D-glucosyl-(1<->1)-N-acylsphingosine + UDP-D-galactose(2-) → proton + trihexosyl ceramide + UDP(3-)  (Golgi apparatus)
   Genes: HGNC:18149

2. UDP-GlcNAc:betaGal beta-1,3-N-acetylglucosaminyltransferase 3, Golgi apparatus
   trihexosyl ceramide + UDP-D-galactose(2-) → Gal-Gal-Gal-Glc-Cer + proton + UDP(3-)  (Golgi apparatus)
   Genes: HGNC:13528

3. UDP-GlcNAc:betaGal beta-1,3-N-acetylglucosaminyltransferase 3, Golgi apparatus
   Gal-Gal-Gal-Glc-Cer + UDP-D-galactose(2-) → Gal-Gal-Gal-Gal-Glc-Cer + proton + UDP(3-)  (Golgi apparatus)
   Genes: HGNC:13528

4. UDP-GlcNAc:betaGal beta-1,3-N-acetylglucosaminyltransferase 3, Golgi apparatus
   Gal-Gal-Gal-Gal-Glc-Cer + UDP-D-galactose(2-) → Gal-Gal-Gal-Gal-Gal-Glc-Cer + proton + UDP(3-)  (Golgi apparatus)
   Genes: HGNC:13528

5. Ceramide glucosyltransferase
   N-acylsphingosine + UDP-D-glucose(2-) → D-glucosyl-N-acylsphingosine + proton + UDP(3-)  (endoplasmic reticulum)
   Genes: HGNC:12524

6. 3-sn-phosphatidate phosphohydrolase Sphingolipid metabolism EC:3.1.3.4
   water + sphinganine 1-phosphate(1-) → hydrogenphosphate + sphinganine(1+)  (cytoplasm)
   Genes: HGNC:17720 or HGNC:19953 or HGNC:9228 or HGNC:9229 or HGNC:9230

7. dihydrosphingosine N-acyltransferase
   fatty acyl-CoA + sphinganine(1+) → coenzyme A(4-) + dihydroceramide + 5 proton  (cytoplasm)

8. RE2675
   dihydroceramide + proton + NADH(2-) + dioxygen → N-acylsphingosine + 2 water + NAD(1-)  (cytoplasm)

9. Sphingomyelin synthase (homo sapiens)
   N-acylsphingosine + proton + phosphatidylcholine → diglyceride + sphingomyelin d18:1(1+)  (cytoplasm)
   Genes: HGNC:29799

10. sphingomyelin deacylase
   water + sphingomyelin d18:1(1+) → fatty acid anion + proton + sphingosylphosphocholine acid  (cytoplasm)

Genes: HGNC:18149, HGNC:13528, HGNC:29799, HGNC:12524, HGNC:17720, HGNC:19953, HGNC:9228, HGNC:9229, HGNC:9230

Subsystem: Sphingolipid metabolism